Mismatch repair - Staphylococcus aureus RF122
KEGG pathway sab03430
Organism: Staphylococcus aureus RF122 (Prokaryotes > Bacteria > Bacilli > Staphylococcus)
Projected from a reference pathway through KEGG orthologs, so not all of it need apply to this organism.
Class: Genetic Information Processing > Replication and repair

DNA mismatch repair (MMR) is a highly conserved biological pathway that plays a key role in maintaining genomic stability. MMR corrects DNA mismatches generated during DNA replication, thereby preventing mutations from becoming permanent in dividing cells. MMR also suppresses homologous recombination and was recently shown to play a role in DNA damage signaling. Defects in MMR are associated with genome-wide instability, predisposition to certain types of cancer including HNPCC, resistance to certain chemotherapeutic agents, and abnormalities in meiosis and sterility in mammalian systems. The Escherichia coli MMR pathway has been extensively studied and is well characterized. In E. coli, the mismatch-activated MutS-MutL-ATP complex licenses MutH to incise the nearest unmethylated GATC sequence. UvrD and an exonuclease generate a gap. This gap is filled by pol III and DNA ligase. The GATC sites are then methylated by Dam. Several human MMR proteins have been identified based on their homology to E. coli MMR proteins. These include human homologs of MutS and MutL. Although E. coli MutS and MutL proteins are homodimers, human MutS and MutL homologs are heterodimers. The role of hemimethylated dGATC sites as a signal for strand discrimination is not conserved from E. coli to human. Human MMR is presumed to be nick-directed in vivo, and is thought to discriminate daughter and template strands using a strand-specific nick.

## Genes
* mutS (SAB1157): DNA mismatch repair protein [K03555]
* SAB1008: DNA mismatch repair protein [K07456]
* pcrA (SAB1840c): ATP-dependent DNA helicase [K03657; EC 5.6.2.4]
* SAB1396c: probable exodeoxyribonuclease VII large subunit [K03601; EC 3.1.11.6]
* SAB1395c: probable exodeoxyribonuclease VII small subunit [K03602; EC 3.1.11.6]
* SAB1505c: single-strand DNA-specific exonuclease [K07462; EC 3.1.-.-]
* SAB1745c: single strand DNA binding protein [K03111]
* SAB1981c: single strand DNA binding protein [K03111]
* ssb (SAB0317): probable single-strand DNA-binding protein [K03111]
* dnaE (SAB1561c): DNA polymerase III alpha subunit [K02337; EC 2.7.7.7]
* polC (SAB1126): DNA polymerase III [K03763; EC 2.7.7.7]
* dnaN (SAB0002): DNA polymerase III beta chain [K02338; EC 2.7.7.7]
* dnaX (SAB0427): DNA polymerase III gamma and tau subunits [K02343; EC 2.7.7.7]
* SAB1459c: conserved hypothetical protein [K02340; EC 2.7.7.7]
* holB (SAB0433): probable DNA polymerase III delta prime subunit [K02341; EC 2.7.7.7]
* SAB1826: probable DNA polymerase III alpha chain [K02342; EC 2.7.7.7]
* lig (SAB1839c): DNA ligase [K01972; EC 6.5.1.2]
